Cardiolipin Biosynthesis CL(16:0/18:0/18:4(6Z,9Z,12Z,15Z)/18:0) (PW323952)

Organism: Mus musculus
Category: Metabolic
Propagated by homology from PW239843

Description
Cardiolipin (CL) is an important component of the inner mitochondrial membrane where it constitutes about 20% of the total lipid composition. It is essential for the optimal function of numerous enzymes that are involved in mitochondrial energy metabolism (Wikipedia). Cardiolipin biosynthesis occurs mainly in the mitochondria, but there also exists an alternative synthesis route for CDP-diacylglycerol that takes place in the endoplasmic reticulum. This second route may supplement this pathway. All membrane-localized enzymes are coloured dark green in the image. First, dihydroxyacetone phosphate (or glycerone phosphate) from glycolysis is used by the cytosolic enzyme glycerol-3-phosphate dehydrogenase [NAD(+)] to synthesize sn-glycerol 3-phosphate. Second, the mitochondrial outer membrane enzyme glycerol-3-phosphate acyltransferase esterifies an acyl-group to the sn-1 position of sn-glycerol 3-phosphate to form 1-acyl-sn-glycerol 3-phosphate (lysophosphatidic acid or LPA). Third, the enzyme 1-acyl-sn-glycerol-3-phosphate acyltransferase converts LPA into phosphatidic acid (PA or 1,2-diacyl-sn-glycerol 3-phosphate) by esterifying an acyl-group to the sn-2 position of the glycerol backbone. PA is then transferred to the inner mitochondrial membrane to continue cardiolipin synthesis. Fourth, magnesium-dependent phosphatidate cytidylyltransferase catalyzes the conversion of PA into CDP-diacylglycerol. Fifth, CDP-diacylglycerol--glycerol-3-phosphate 3-phosphatidyltransferase synthesizes phosphatidylglycerophosphate (PGP). Sixth, phosphatidylglycerophosphatase and protein-tyrosine phosphatase dephosphorylates PGP to form phosphatidylglycerol (PG). Last, cardiolipin synthase catalyzes the synthesis of cardiolipin by transferring a phosphatidyl group from a second CDP-diacylglycerol to PG. It requires a divalent metal cation cofactor.

Proteins
Glycerol-3-phosphate dehydrogenase [NAD(+)], cytoplasmic (Gpd1, P13707); Glycerol-3-phosphate dehydrogenase [NAD(+)], cytoplasmic (Gpd1, Q5DTS5); 1-Acyl-sn-glycerol-3-phosphate acyltransferase epsilon (Agpat5, Q9D1E8); 1-acyl-sn-glycerol-3-phosphate acyltransferase epsilon (Agpat5, Q8CGN6); Phosphatidate cytidylyltransferase 2 (Cds2, Q99L43); Phosphatidate cytidylyltransferase 2 (Cds2, Q6NSU1); CDP-diacylglycerol--glycerol-3-phosphate 3-phosphatidyltransferase, mitochondrial (Pgs1, Q8BHF7); CDP-diacylglycerol--glycerol-3-phosphate 3-phosphatidyltransferase, mitochondrial (Pgs1, Q8R4R7); Phosphatidylglycerophosphatase and protein-tyrosine phosphatase 1 (Ptpmt1, Q66GT5); Phosphatidylglycerophosphatase and protein-tyrosine phosphatase 1 (Ptpmt1, Q9D622); Glycerol-3-phosphate acyltransferase; Cardiolipin synthase

Genes in the diagram
Gpam, Crls1

Metabolites
CDP-DG(16:0/18:0); Coenzyme A; Cytidine monophosphate; Cytidine triphosphate; Dihydroxyacetone phosphate; Glycerol 3-phosphate; Hydrogen Ion; LysoPA(16:0/0:0); NAD; NADH; PA(16:0/18:0); PG(16:0/16:0); PGP(16:0/18:0); Phosphate; Pyrophosphate; Stearoyl-CoA; Water

Reactions among these elements
1. Dihydroxyacetone phosphate + NADH => Glycerol 3-phosphate + NAD; enzyme: Glycerol-3-phosphate dehydrogenase [NAD(+)], cytoplasmic (Gpd1)
2. LysoPA(16:0/0:0) + Stearoyl-CoA => PA(16:0/18:0) + Coenzyme A; enzyme: 1-Acyl-sn-glycerol-3-phosphate acyltransferase epsilon (Agpat5)
3. Cytidine triphosphate + PA(16:0/18:0) => Pyrophosphate + CDP-DG(16:0/18:0); enzyme: Phosphatidate cytidylyltransferase 2 (Cds2)
4. CDP-DG(16:0/18:0) + Glycerol 3-phosphate => PGP(16:0/18:0) + Cytidine monophosphate; enzyme: CDP-diacylglycerol--glycerol-3-phosphate 3-phosphatidyltransferase, mitochondrial (Pgs1)